ROS detoxification in Escherichia coli KTE193
Subsystem of AGORA2 Escherichia coli KTE193, a genome-scale metabolic model of Escherichia coli KTE193, version 2.01. It holds 3 reactions and 10 genes.

reaction | equation | compartment | EC | gene rule | PMID
SPODM: Superoxide Dismutase | 2 H+ + 2 superoxide => Hydrogen peroxide + O2 | cytosol | 1.15.1.1 | A13W_RS09780 or (WP_000007283.1 or A13W_RS22010) or A13W_RS22060 or WP_001297064.1 or WP_001296937.1 | -
THIORDXi: hydrogen peroxide reductase (thioredoxin) | Hydrogen peroxide + Reduced thioredoxin => 2 H2O + Oxidized thioredoxin | cytosol | 1.11.1.7 | A13W_RS10445 or WP_001626021.1 | -
r0010: Hydrogen-Peroxide:Hydrogen-Peroxide Oxidoreductase Ec:1.11.1.6 | 2 Hydrogen peroxide => 2 H2O + O2 | cytosol | 1.11.1.6 | (A13W_RS09590 or A13W_RS21620) or (A13W_RS09590 or A13W_RS21620) | -